Streptomycin biosynthesis in Megamonas hypermegale ART12/1
Subsystem of 657316.3 (emmamglass/Bacterial_Pathogens_GENRE_Database), a genome-scale metabolic model of Megamonas hypermegale ART12/1. It holds 3 reactions and 9 genes.
The model file names no subsystems; reactions are grouped by the subsystem or pathway that their identifiers have in BiGG, VMH, KEGG or MetaCyc, so a group may be only a fragment of its pathway.
The model names genes by KEGG entries, such as myl:C3E77_01360. These are probably homologs, not this organism's own genes.

1. Hexokinase (rxn34232_c), EC 2.7.1.1, 2.7.1.2
   ATP + D-Glucose <=> ADP + H+ + D-glucose-6-phosphate  (cytosol)
   Genes: myl:C3E77_01360 or mhg:MHY_04720 or upv:EJN92_03410 or fmo:C4N19_01680 or byi:BYI23_A007240 or rdp:RD2015_3675 or vne:CFK40_14525

2. Dtdp-Glucose 4,6-Dehydratase (rxn33182_c), EC 4.2.1.46
   dTDPglucose => dTDP-4-oxo-6-deoxy-D-glucose + H2O  (cytosol)
   Genes: mhg:MHY_02490

3. myo-Inositol:NAD+ 2-oxidoreductase (rxn00879_c), EC 1.1.1.18
   NAD + L-Inositol <=> 2-Inosose + NADH + H+  (cytosol)
   Genes: mhg:MHY_06490

Genes: myl:C3E77_01360, mhg:MHY_04720, upv:EJN92_03410, fmo:C4N19_01680, byi:BYI23_A007240, rdp:RD2015_3675, vne:CFK40_14525, mhg:MHY_02490, mhg:MHY_06490